Fructose and mannose metabolism in Escherichia fergusonii ECD227
Subsystem of AGORA2 Escherichia fergusonii ECD227, a genome-scale metabolic model of Escherichia fergusonii ECD227, version 2.01. It holds 14 reactions and 13 genes.

1. D-Fructose 1-Phosphate D-Glyceraldehyde-3-Phosphate-Lyase (FBA2), EC 4.1.2.13
   D-Fructose 1-phosphate <=> Dihydroxyacetone phosphate + D-Glyceraldehyde  (cytosol)
   Genes: ECD227_RS08170
   Rhea 30854; KEGG R02568; MetaNetX MNXR99460

2. Rhamnulose-1-phosphate aldolase (RMPA), EC 4.1.2.19
   L-Rhamnulose 1-phosphate <=> Dihydroxyacetone phosphate + (S)-lactaldehyde  (cytosol)
   Genes: ECD227_RS03710
   MetaNetX MNXR84117

3. mannitol-1-phosphate 5-dehydrogenase (M1PD), EC 1.1.1.17
   D-Mannitol 1-phosphate + NAD+ <=> D-Fructose 6-phosphate + H+ + NADH  (cytosol)
   Genes: ECD227_RS04920
   MetaNetX MNXR83262

4. Mannose-6-Phosphate Isomerase (MAN6PI), EC 5.3.1.8
   D-Mannose 6-phosphate <=> D-Fructose 6-phosphate  (cytosol)
   Genes: ECD227_RS11175 or ECD227_RS14405
   KEGG R01819; MetaNetX MNXR101382

5. sorbitol-6-phosphate dehydrogenase (SBTPD), EC 1.1.1.140
   NAD+ + D-Sorbitol 6-phosphate <=> D-Fructose 6-phosphate + H+ + NADH  (cytosol)
   Genes: ECD227_RS02800
   MetaNetX MNXR84172

6. Mannose-1-Phosphate Guanylyltransferase (GDP) (MAN1PT2), EC 2.7.7.22
   GDP + H+ + D-Mannose 1-phosphate => GDP-alpha-D-mannose(2-) + phosphate  (cytosol)
   Genes: ECD227_RS11175
   Rhea 12908; KEGG R00883; MetaNetX MNXR101376

7. GDP-D-Mannose Dehydratase (GMAND), EC 4.2.1.47
   GDP-alpha-D-mannose(2-) => GDP-4-dehydro-6-deoxy-alpha-D-mannose(2-) + H2O  (cytosol)
   Genes: ECD227_RS11155
   Rhea 23823; KEGG R00888; MetaNetX MNXR100377

8. GDP-L-Fucose Synthase (GFUCS), EC 1.1.1.271
   GDP-4-dehydro-6-deoxy-alpha-D-mannose(2-) + H+ + NADPH => GDP-L-fucose(2-) + NADP+  (cytosol)
   Genes: ECD227_RS11160
   Rhea 18888; KEGG R05692; MetaNetX MNXR100108

9. Phosphomannomutase (PMANM), EC 5.4.2.8
   D-Mannose 1-phosphate <=> D-Mannose 6-phosphate  (cytosol)
   Genes: ECD227_RS11180
   Rhea 11143; KEGG R01818; MetaNetX MNXR101729

10. L-rhamnose isomerase (RMI), EC 5.3.1.14
   L-Rhamnose <=> L-Rhamnulose  (cytosol)
   Genes: ECD227_RS03715
   MetaNetX MNXR4630

11. rhamnulokinase (RMK), EC 2.7.1.5
   ATP + L-Rhamnulose => ADP + H+ + L-Rhamnulose 1-phosphate  (cytosol)
   Genes: ECD227_RS03720
   MetaNetX MNXR4631

12. L-sorbose 1-phosphate reductase (SRBL1PR), EC 1.1.1.-
   NADPH + L-Sorbose 1-phosphate <=> NADP+ + D-Sorbitol 6-phosphate  (cytosol)
   Genes: ECD227_RS02825
   MetaNetX MNXR59462

13. xylose isomerase (XYLI2), EC 5.3.1.5
   D-glucose <=> D-Fructose  (cytosol)
   Genes: ECD227_RS05035
   MetaNetX MNXR93649

14. Hexokinase (D-Fructose:ATP) (HEX7), EC 2.7.1.1, 2.7.1.4
   ATP + D-Fructose => ADP + D-Fructose 6-phosphate + H+  (cytosol)
   KEGG R00867; MetaNetX MNXR100614